AGORA2 Salmonella enterica subsp enterica serovar Typhimurium str STm10: Tryptophan metabolism
Organism: Salmonella enterica subsp enterica serovar Typhimurium str STm10
16 reactions and 28 genes.

1. 5-Hydroxy-L-Tryptophan Decarboxy-Lyase (5HLTDL), EC 4.1.1.28
   5-hydroxy-L-tryptophan + H+ -> CO2 + Serotonin  (cytosol)
   Genes: WP_001005548.1 or B578_RS47450

2. 5-Hydroxykynurenamine Decarboxy-Lyase (5HXKYNDCL), EC 4.1.1.28
   5-hydroxykynurenine + H+ -> 5-Hydroxykynurenamine + CO2  (cytosol)
   Genes: B578_RS47450 or WP_001005548.1

3. Acetyl Coenzyme A C-Acetyltransferase (ACACT1r), EC 2.3.1.9
   2 Acetyl-CoA <-> Acetoacetyl-CoA + CoA  (cytosol)
   Genes: (WP_000438778.1 or WP_001248125.1 or B578_RS41655 or B578_RS50485) or (WP_000665977.1 or B578_RS27540 or B578_RS41655 or B578_RS50485)

4. anthranilate synthase (ANS), EC 4.1.3.27
   chorismate + L-glutamine -> anthranilate + L-glutamate + H+ + Pyruvate  (cytosol)
   Genes: 1218150.3.1714_1.peg or 1218150.3.1715_2_5.peg

5. anthranilate phosphoribosyltransferase (ANPRT), EC 2.4.2.18
   anthranilate + 5-Phospho-alpha-D-ribose 1-diphosphate -> Diphosphate + N-(5-Phospho-D-ribosyl)anthranilate  (cytosol)
   Genes: 1218150.3.1715_2_5.peg

6. phosphoribosylanthranilate isomerase (PRAI), EC 5.3.1.24
   N-(5-Phospho-D-ribosyl)anthranilate <-> 1-(2-Carboxyphenylamino)-1-deoxy-D-ribulose 5-phosphate  (cytosol)
   Genes: 1218150.3.1716_9_6.peg

7. indole-3-glycerol-phosphate synthase (IGPS), EC 4.1.1.48
   1-(2-Carboxyphenylamino)-1-deoxy-D-ribulose 5-phosphate + H+ -> C-(3-Indolyl)-glycerol 3-phosphate + CO2 + H2O  (cytosol)
   Genes: 1218150.3.1716_9_6.peg

8. tryptophan synthase (indoleglycerol phosphate) (TRPS1), EC 4.2.1.20
   C-(3-Indolyl)-glycerol 3-phosphate + L-serine -> Glyceraldehyde 3-phosphate + H2O + L-tryptophan  (cytosol)
   Genes: 1218150.3.1717_11.peg or 1218150.3.1718_10.peg

9. (1S,2R)-1-C-(indol-3-yl)glycerol 3-phosphate (TRPS3r), EC 4.2.1.20
   C-(3-Indolyl)-glycerol 3-phosphate <-> Glyceraldehyde 3-phosphate + Indole  (cytosol)
   Genes: (B578_RS46090 and B578_RS46085) or B578_RS36860

10. tryptophan synthase (indole) (TRPS2), EC 4.2.1.122, 4.2.1.20
   Indole + L-serine -> H2O + L-tryptophan  (cytosol)
   Genes: (B578_RS46090 and B578_RS46085) or B578_RS36860

11. L-Tryptophan Decarboxy-Lyase (LTDCL), EC 4.1.1.28
   H+ + L-tryptophan -> CO2 + Tryptamine  (cytosol)
   Genes: B578_RS47450 or WP_001005548.1

12. anthranilate synthase 2 (ANS2), EC 4.1.3.27
   chorismate + Ammonium -> anthranilate + H2O + H+ + Pyruvate  (cytosol)
   Genes: (B578_RS46075 and B578_RS46070) or (WP_000052224.1 or B578_RS36840)

13. 5-(2-Formylethyl)-4,6-dihydroxypicolinate: NADP+ Oxidoreductase (FEDHPNTOR)
   5-(beta-Formylethyl)-4,6-dihydroxypicolinate + H2O + NADP+ <-> 5-(beta-Carboxyethyl)-4,6-dihydroxypicolinate + 2 H+ + NADPH  (cytosol)
   Genes: WP_000799940.1 or WP_001289141.1 or B578_RS44425

14. 5-(2-Formylethyl)-4,6-dihydroxypicolinate: NAD+ Oxidoreductase (FEDHPOR)
   5-(beta-Formylethyl)-4,6-dihydroxypicolinate + H2O + NAD+ <-> 5-(beta-Carboxyethyl)-4,6-dihydroxypicolinate + 2 H+ + NADH  (cytosol)
   Genes: B578_RS44425 or WP_000799940.1 or WP_001289141.1

15. Catalase (HMR_4227), EC 1.11.1.6
   2 3-hydroxyanthranilate + 4 O2 -> Cinnavalininate + 2 Hydrogen peroxide + 4 H+ + 2 superoxide  (cytosol)
   Genes: B578_RS41185 or B578_RS47390 or WP_000019119.1 or WP_000488349.1

16. Picolinic Acid Decarboxylase (PCLAD), EC 4.1.1.45
   cis,cis-2-amino-3-(3-oxoprop-1-enyl)but-2-enedioate + H+ -> 2-aminomuconate 6-semialdehyde(1-) + CO2  (cytosol)
   Genes: WP_001265689.1